KBase model GCF_000022145.1: Phenylalanine, tyrosine and tryptophan biosynthesis
Organism: Anaeromyxobacter dehalogenans 2CP-1
19 reactions and 24 genes.
The model file names no subsystems; reactions are grouped by the subsystem or pathway that their identifiers have in BiGG, VMH, KEGG or MetaCyc, so a group may be only a fragment of its pathway.

reaction | equation | compartment | EC | gene rule | PMID
ATP:shikimate 3-phosphotransferase | ATP + Shikimate ⇌ ADP + H+ + 3-phosphoshikimate | cytosol | 2.7.1.71 | A2CP1_RS01040 | -
Phosphoenolpyruvate:3-phosphoshikimate 5-O-(1-carboxyvinyl)-transferase | Phosphoenolpyruvate + 3-phosphoshikimate ⇌ Phosphate + 5-O--1-Carboxyvinyl-3-phosphoshikimate | cytosol | 2.5.1.19 | A2CP1_RS01025 | -
5-O-(1-Carboxyvinyl)-3-phosphoshikimate phosphate-lyase (chorismate-forming) | 5-O--1-Carboxyvinyl-3-phosphoshikimate → Phosphate + Chorismate | cytosol | 4.2.3.5 | A2CP1_RS01035 | -
Chorismate pyruvate-lyase (amino-accepting) | L-Glutamine + Chorismate → Pyruvate + L-Glutamate + H+ + Anthranilate | cytosol | 4.1.3.27 | A2CP1_RS21125 and A2CP1_RS21130 | -
N-(5-Phospho-D-ribosyl)anthranilate:pyrophosphate phosphoribosyl-transferase | Anthranilate + PRPP → PPi + H+ + N-5-phosphoribosyl-anthranilate | cytosol | 2.4.2.18 | A2CP1_RS21135 | -
N-(5-Phospho-beta-D-ribosyl)anthranilate ketol-isomerase | N-5-phosphoribosyl-anthranilate ⇌ 1-(2-carboxyphenylamino)-1-deoxyribulose 5-phosphate | cytosol | 5.3.1.24 | A2CP1_RS21145 | -
1-(2-Carboxyphenylamino)-1-deoxy-D-ribulose-5-phosphate carboxy-lyase(cyclizing) | H+ + 1-(2-carboxyphenylamino)-1-deoxyribulose 5-phosphate → H2O + CO2 + Indoleglycerol phosphate | cytosol | 4.1.1.48 | A2CP1_RS21140 | -
(1S,2R)-1-C-(indol-3-yl)glycerol 3-phosphate D-glyceraldehyde-3-phosphate-lyase | Indoleglycerol phosphate ⇌ Glyceraldehyde3-phosphate + indol | cytosol | 4.1.2.8, 4.2.1.20 | A2CP1_RS06820 and A2CP1_RS16720 and A2CP1_RS21155 and A2CP1_RS13500 and A2CP1_RS21150 | -
L-serine hydro-lyase (adding indole; L-tryptophan-forming) | L-Serine + indol → H2O + L-Tryptophan | cytosol | 4.2.1.122, 4.2.1.20 | A2CP1_RS06820 and A2CP1_RS16720 and A2CP1_RS21155 and A2CP1_RS13500 and A2CP1_RS21150 | -
Chorismate pyruvatemutase | Chorismate → Prephenate | cytosol | 5.4.99.5 | A2CP1_RS01015 | -
Prephenate:NAD+ oxidoreductase(decarboxylating) | NAD + Prephenate → NADH + CO2 + p-hydroxyphenylpyruvate | cytosol | 1.3.1.12 | A2CP1_RS01020 | -
Prephenate:NADP+ oxidoreductase(decarboxylating) | NADP + Prephenate → NADPH + CO2 + p-hydroxyphenylpyruvate | cytosol | 1.3.1.13 | A2CP1_RS01020 | -
prephenate hydro-lyase (decarboxylating; phenylpyruvate-forming) | H+ + Prephenate → H2O + CO2 + Phenylpyruvate | cytosol | 4.2.1.51, 4.2.1.91 | A2CP1_RS10820 | -
L-arogenate:2-oxoglutarate aminotransferase | Oxaloacetate + Pretyrosine ⇌ L-Aspartate + Prephenate | cytosol | 2.6.1.57, 2.6.1.78 | A2CP1_RS08205 and A2CP1_RS02795 | -
chorismate pyruvate-lyase (amino-accepting; anthranilate-forming) | NH3 + Chorismate → H2O + Pyruvate + H+ + Anthranilate | cytosol | 4.1.3.27 | A2CP1_RS21125 and A2CP1_RS21130 | -
Shikimate:NADP+ 3-oxidoreductase | NADP + Shikimate ⇌ NADPH + H+ + 3-Dehydroshikimate | cytosol | 1.1.1.25, 1.1.1.282 | A2CP1_RS01030 | -
Phosphoenolpyruvate:D-erythrose-4-phosphate C-(1-carboxyvinyl)transferase (phosphate hydrolysing, 2-carboxy-2-oxoethyl-forming) | H2O + Phosphoenolpyruvate + D-Erythrose4-phosphate → Phosphate + DAHP | cytosol | 2.5.1.54, 4.1.2.15 | A2CP1_RS15860 and A2CP1_RS21165 and A2CP1_RS09280 | -
2-Dehydro-3-deoxy-D-arabino-heptonate 7-phosphate phosphate-lyase (cyclyzing) | DAHP → Phosphate + 5-Dehydroquinate | cytosol | 4.2.3.4 | A2CP1_RS01045 | -
3-Dehydroquinate hydro-lyase | 5-Dehydroquinate → H2O + 3-Dehydroshikimate | cytosol | 4.2.1.10 | A2CP1_RS01050 | -

Genes: A2CP1_RS06820, A2CP1_RS16720, A2CP1_RS21155, A2CP1_RS13500, A2CP1_RS21150, A2CP1_RS01040, A2CP1_RS01020, A2CP1_RS01045, A2CP1_RS21125, A2CP1_RS21130, A2CP1_RS01015, A2CP1_RS01030, A2CP1_RS10820, A2CP1_RS01035, A2CP1_RS08205, A2CP1_RS02795, A2CP1_RS21145, A2CP1_RS21135, A2CP1_RS01025, A2CP1_RS01050, A2CP1_RS15860, A2CP1_RS21165, A2CP1_RS09280, A2CP1_RS21140